Glycolysis/gluconeogenesis in Listeria monocytogenes
Subsystem of Listeria_monocytogenes_SLCC_2378 (opencobra/cobratoolbox), a genome-scale metabolic model of Listeria monocytogenes. It holds 30 reactions and 37 genes.

- H2O + Salicin 6-phosphate => 2-(Hydroxymethyl)phenol + D-Glucose 6-phosphate in the cytosol. 6-phospho-beta-glucosidase (EC 3.2.1.86), encoded by 879088.6.peg.339 or 879088.6.peg.552 or 879088.6.peg.2796 or 879088.6.peg.2786 or 879088.6.peg.941 or 879088.6.peg.566 or 879088.6.peg.295 or 879088.6.peg.22 or 879088.6.peg.280.
- D-Glucose 6-phosphate <=> beta-D-glucose 6-phosphate in the cytosol. alpha-D-Glucose 6-phosphate ketol-isomerase (EC 5.1.3.15, 5.3.1.9), encoded by 879088.6.peg.2374.
- beta-D-glucose 6-phosphate <=> D-Fructose 6-phosphate in the cytosol. beta-D-Glucose 6-phosphate ketol-isomerase (EC 5.3.1.9), encoded by 879088.6.peg.2374.
- ATP + D-Fructose 6-phosphate => H+ + ADP + D-Fructose 1,6-bisphosphate in the cytosol. phosphofructokinase (EC 2.7.1.11), encoded by 879088.6.peg.1593.
- D-Fructose 1,6-bisphosphate <=> Dihydroxyacetone phosphate + Glyceraldehyde 3-phosphate in the cytosol. fructose-bisphosphate aldolase (EC 4.1.2.13), encoded by 879088.6.peg.2164 or 879088.6.peg.2564.
- Dihydroxyacetone phosphate <=> Glyceraldehyde 3-phosphate in the cytosol. triose-phosphate isomerase (EC 5.3.1.1), encoded by 879088.6.peg.2465 or 879088.6.peg.367.
- phosphate + NAD+ + Glyceraldehyde 3-phosphate <=> H+ + NADH + 3-Phospho-D-glyceroyl phosphate in the cytosol. glyceraldehyde-3-phosphate dehydrogenase (EC 1.2.1.12, 1.2.1.59), encoded by 879088.6.peg.2467.
- ATP + 3-Phospho-D-glycerate <=> ADP + 3-Phospho-D-glyceroyl phosphate in the cytosol. phosphoglycerate kinase (EC 2.7.2.3), encoded by 879088.6.peg.2466.
- H2O + D-Fructose 1,6-bisphosphate => phosphate + D-Fructose 6-phosphate in the cytosol. fructose-bisphosphatase (EC 3.1.3.11), encoded by 879088.6.peg.849.
- D-Glucose 6-phosphate <=> D-Fructose 6-phosphate in the cytosol. glucose-6-phosphate isomerase (EC 5.3.1.9), encoded by 879088.6.peg.2374.
- beta D-Glucose 1-phosphate <=> beta-D-glucose 6-phosphate in the cytosol. phosphoglucomutase, encoded by 879088.6.peg.2858.
- D-Glucose 1-phosphate <=> D-Glucose 6-phosphate in the cytosol. phosphoglucomutase (EC 5.4.2.2, 5.4.2.5, 5.4.2.8), no gene assigned.
- H2O + Salicin 6-phosphate => 2-(Hydroxymethyl)phenol + beta-D-glucose 6-phosphate in the cytosol. Salicin 6 phosphate glucohydrolase, encoded by 879088.6.peg.339 or 879088.6.peg.552 or 879088.6.peg.2796 or 879088.6.peg.2786 or 879088.6.peg.941 or 879088.6.peg.566 or 879088.6.peg.295 or 879088.6.peg.22 or 879088.6.peg.280.
- H2O + Arbutin 6-phosphate => D-Glucose 6-phosphate + Hydroquinone in the cytosol. Arbutin 6-phosphate glucohydrolase (EC 3.2.1.86), encoded by 879088.6.peg.339 or 879088.6.peg.552 or 879088.6.peg.2796 or 879088.6.peg.2786 or 879088.6.peg.941 or 879088.6.peg.566 or 879088.6.peg.295 or 879088.6.peg.22 or 879088.6.peg.280.
- H2O + Arbutin 6-phosphate => beta-D-glucose 6-phosphate + Hydroquinone in the cytosol. Arbutin 6-phosphate glucohydrolase, encoded by 879088.6.peg.339 or 879088.6.peg.552 or 879088.6.peg.2796 or 879088.6.peg.2786 or 879088.6.peg.941 or 879088.6.peg.566 or 879088.6.peg.295 or 879088.6.peg.22 or 879088.6.peg.280.
- NAD+ + ethanol <=> H+ + acetaldehyde + NADH in the cytosol. alcohol dehydrogenase (ethanol) (EC 1.1.1.1, 1.1.1.71), encoded by 879088.6.peg.1655 or 879088.6.peg.1184 or 879088.6.peg.792.
- H2O + 6-Phospho-beta-D-glucosyl-(1,4)-D-glucose => D-Glucose 6-phosphate + D-glucose in the cytosol. 6-phospho-beta-glucosidase, encoded by 879088.6.peg.339 or 879088.6.peg.552 or 879088.6.peg.2796 or 879088.6.peg.2786 or 879088.6.peg.941 or 879088.6.peg.566 or 879088.6.peg.295 or 879088.6.peg.22 or 879088.6.peg.280.
- beta D-glucose <=> D-glucose in the cytosol. aldose 1-epimerase (glucose), reversible, encoded by 879088.6.peg.2484.
- ATP + D-glucose => H+ + D-Glucose 6-phosphate + ADP in the cytosol. hexokinase (D-glucose:ATP) (EC 2.7.1.1, 2.7.1.2), encoded by 879088.6.peg.1359.
- D-Glycerate 2-phosphate <=> H2O + Phosphoenolpyruvate in the cytosol. enolase (EC 4.2.1.11), encoded by 879088.6.peg.2463.
- H+ + Phosphoenolpyruvate + ADP => ATP + pyruvate in the cytosol. pyruvate kinase (EC 2.7.1.40), encoded by 879088.6.peg.1592.
- NAD+ + (S)-lactate <=> H+ + NADH + pyruvate in the cytosol. L-lactate dehydrogenase (EC 1.1.1.27), encoded by 879088.6.peg.1691 or 879088.6.peg.1556 or 879088.6.peg.225.
- H+ + pyruvate + lipoamide => CO2 + S-Acetyldihydrolipoamide in the cytosol. pyruvate dehydrogenase (lipoamide) (EC 1.2.4.1), no gene assigned.
- CoA + S-Acetyldihydrolipoamide <=> dihydrolipoamide + Acetyl-CoA in the cytosol. pyruvate dehydrogenase (dihydrolipoamide) reversible (EC 2.3.1.12, 2.3.1.168), encoded by 879088.6.peg.1080.
- dihydrolipoamide + NAD+ => H+ + NADH + lipoamide in the cytosol. pyruvate dehydrogenase (dihydrolipoamide dehydrogenase), encoded by 879088.6.peg.1392 or 879088.6.peg.1081.
- phosphate + ATP + pyruvate => H+ + AMP + Diphosphate + Phosphoenolpyruvate in the cytosol. Pyruvate,phosphate dikinase. (EC 2.7.9.1), encoded by 879088.6.peg.1892.
- ATP + D-Fructose 1-phosphate => H+ + ADP + D-Fructose 1,6-bisphosphate in the cytosol. fructose-1-phosphate kinase (EC 2.7.1.56), encoded by 879088.6.peg.2124 or 879088.6.peg.2342.
- ATP + beta D-glucose => H+ + beta-D-glucose 6-phosphate + ADP in the cytosol. ATPD-glucose 6-phosphotransferase, encoded by 879088.6.peg.1359.
- ATP + D-Tagatose 6-phosphate => H+ + ADP + D-Tagatose 1,6-biphosphate in the cytosol. Phosphofructokinase (EC 2.7.1.11, 2.7.1.144, 2.7.1.56), encoded by 879088.6.peg.1593 or (879088.6.peg.2124 and (879088.6.peg.2124 or 879088.6.peg.2342)).
- D-Glycerate 2-phosphate <=> 3-Phospho-D-glycerate in the cytosol. phosphoglycerate mutase (EC 5.4.2.1, 5.4.2.11, 5.4.2.12), encoded by 879088.6.peg.2239 or 879088.6.peg.2464.